ec042 (PaulineGHG/aucomana): CDP-diacylglycerol biosynthesis III
Organism: an organism or community that the file does not name
4 reactions and 5 genes.

1. glycerol-3-phosphate dehydrogenase
   glycerone phosphate + NAD(P)H + H+ → sn-glycerol 3-phosphate + NAD(P)+  (cytosol)
   Genes: EC042_3918

2. acyl phosphate:glycerol-3-phosphate acyltransferase
   an acyl phosphate + sn-glycerol 3-phosphate → a 1-acyl-sn-glycerol 3-phosphate + phosphate  (cytosol)
   Genes: EC042_3353

3. 1-acyl-glycerol-3-phosphate acyltransferase
   an acyl-[acyl-carrier protein] + a 1-acyl-sn-glycerol 3-phosphate → a 1,2-diacyl-sn-glycerol 3-phosphate + a soluble [acyl-carrier protein]  (cytosol)
   Genes: (EC042_4235) or (EC042_3306)

4. phosphatidate cytidylyltransferase
   H+ + CTP + a 1,2-diacyl-sn-glycerol 3-phosphate → a CDP-diacylglycerol + diphosphate  (cytosol)
   Genes: EC042_0173

Genes: EC042_4235, EC042_3306, EC042_0173, EC042_3918, EC042_3353